AGORA2 Lactobacillus casei casei BL23: Nucleotide salvage pathway
Organism: Lactobacillus casei casei BL23
4 reactions and 4 genes.
Reactions are grouped by the subsystem they have in other AGORA2 strains.

1. Adenine Phosphoribosyltransferase, EC 2.4.2.7, 2.4.2.8
   Adenine + 5-Phospho-alpha-D-ribose 1-diphosphate -> AMP + Diphosphate  (cytoplasm)
   Genes: 543734.4.peg.1678
   Rhea 16612; KEGG R00190; MetaNetX MNXR95482

2. Guanine Phosphoribosyltransferase, EC 2.4.2.22, 2.4.2.7, 2.4.2.8
   Guanine + 5-Phospho-alpha-D-ribose 1-diphosphate -> GMP + Diphosphate  (cytoplasm)
   Genes: 543734.4.peg.2575
   Rhea 25427; KEGG R01229; MetaNetX MNXR100409

3. Hypoxanthine Phosphoribosyltransferase (Hypoxanthine), EC 2.4.2.8
   Hypoxanthine + 5-Phospho-alpha-D-ribose 1-diphosphate -> IMP + Diphosphate  (cytoplasm)
   Genes: 543734.4.peg.2575
   Rhea 17976; KEGG R01132; MetaNetX MNXR100752

4. uracil phosphoribosyltransferase, EC 2.4.2.9
   5-Phospho-alpha-D-ribose 1-diphosphate + uracil -> Diphosphate + UMP  (cytoplasm)
   Genes: (543734.4.peg.1292 and 543734.4.peg.1586) or 543734.4.peg.1586
   KEGG R00966; MetaNetX MNXR105142